Pentose phosphate pathway in Homo sapiens
Subsystem of Generic genome-scale metabolic model of Homo sapiens (QuantitativeBiology/ai-hackathon-humangem), a genome-scale metabolic model of Homo sapiens. It holds 26 reactions and 25 genes.

- ribose-5-phosphate ⇌ ribulose-5-phosphate in the endoplasmic reticulum. D-ribose-5-phosphate aldose-ketose-isomerase (EC 5.3.1.6), encoded by RPIA. PMID 14690456, 14988808, 15234337, 2843500. Rhea 14657; KEGG R01056; MetaNetX MNXR146354.
- ribose-1-phosphate ⇌ ribose-5-phosphate in the cytosol. D-Ribose 1,5-phosphomutase (EC 5.4.2.2, 5.4.2.7), encoded by PGM2. PMID 14953458, 3023765, 5769188, 8050998. Rhea 18793; KEGG R01057; MetaNetX MNXR144330.
- ATP + ribose-5-phosphate → AMP + H+ + PRPP in the cytosol. ATP:D-ribose-5-phosphate diphosphotransferase (EC 2.7.6.1), encoded by PRPS2 or PRPS1 or PRPS1L1. PMID 11101685, 7572345. Rhea 15609; KEGG R01049; MetaNetX MNXR146142.
- ADP + H+ + ribose-5-phosphate ⇌ ATP + ribose in the cytosol. ATP:D-ribose 5-phosphotransferase (EC 2.7.1.15), encoded by RBKS. PMID 13295274, 17618002. Rhea 13697; KEGG R01051; MetaNetX MNXR146237.
- H+ + NADH + ribose ⇌ NAD+ + ribitol in the cytosol. aldehyde dehydrogenase [NAD(P)(+)] (ribose) (EC 1.2.1.5), encoded by ALDH3B1 or ALDH3A1 or ALDH3B2 or ALDH1A3. PMID 15234337. MetaNetX MNXR146806.
- ribose-5-phosphate ⇌ ribulose-5-phosphate in the cytosol. D-ribose-5-phosphate aldose-ketose-isomerase (EC 5.3.1.6), encoded by RPIA. PMID 14690456, 14988808, 15234337, 2843500. Rhea 14657; KEGG R01056; MetaNetX MNXR146354.
- D-xylulose-5-phosphate ⇌ ribulose-5-phosphate in the cytosol. D-Ribulose-5-phosphate 3-epimerase (EC 5.1.3.1), encoded by RPE or RPEL1. PMID 15234337, 234468, 2843500. Rhea 13677; KEGG R01529; MetaNetX MNXR104083.
- D-xylulose-5-phosphate + ribose-5-phosphate ⇌ D-glyceraldehyde 3-phosphate + sedoheptulose-7-phosphate in the cytosol. transketolase (D-xylulose-5-phosphate) (EC 2.2.1.1), encoded by TKTL1 or TKTL2 or TKT. PMID 13385248, 2495942. Rhea 10508; KEGG R01641; MetaNetX MNXR152016.
- 2-deoxy-D-ribose-5-phosphate ⇌ acetaldehyde + D-glyceraldehyde 3-phosphate in the cytosol. deoxyribose-phosphate aldolase (EC 4.1.2.4), encoded by DERA. PMID 4989681, 9226884. Rhea 12821; KEGG R01066; MetaNetX MNXR153402.
- D-xylulose-5-phosphate + erythrose-4-phosphate ⇌ fructose-6-phosphate + D-glyceraldehyde 3-phosphate in the cytosol. D-Fructose 6-phosphate:D-glyceraldehyde-3-phosphate glycolaldehyde transferase (EC 2.2.1.1), encoded by TKTL1 or TKTL2 or TKT. PMID 234468, 2495942, 2843500, 3089282, 5141430, 7115375, 7154948, 9924800. KEGG R01067; MetaNetX MNXR124172.
- D-glyceraldehyde 3-phosphate + sedoheptulose-7-phosphate ⇌ erythrose-4-phosphate + fructose-6-phosphate in the cytosol. sedoheptulose-7-phosphate:D-glyceraldehyde-3-phosphate glyceronetransferase (EC 2.2.1.2), encoded by TALDO1. PMID 8549825. KEGG R08575; MetaNetX MNXR124173.
- ATP + sedoheptulose-7-phosphate → ADP + H+ + sedoheptulose-1,7-bisphosphate in the cytosol. ATP:Sedoheptulose 7-phosphate 1-phosphotransferase (EC 2.7.1.11), encoded by PFKP or PFKL. PMID 4084320, 4272358. Rhea 31443; KEGG R01843; MetaNetX MNXR145949.
- H2O + sedoheptulose-1,7-bisphosphate → Pi + sedoheptulose-7-phosphate in the cytosol. MAR20070 (EC 3.1.3.11), no gene assigned. PMID 6998788. Rhea 17461; KEGG R01845; MetaNetX MNXR146377. https://doi.org/10.1007/BF02702726
- ATP + sedoheptulose ⇌ ADP + H+ + sedoheptulose-7-phosphate in the cytosol. ATP:sedoheptulose 7-phosphate (EC 2.7.1.14), encoded by SHPK. Rhea 23844; KEGG R01844; MetaNetX MNXR147450.
- 2-deoxy-D-ribose-1-phosphate ⇌ 2-deoxy-D-ribose-5-phosphate in the cytosol. 2-deoxy-D-ribose 1-phosphate 1,5-phosphomutase (EC 5.4.2.7), encoded by PGM2. PMID 3023765. Rhea 27658; KEGG R02749; MetaNetX MNXR146101.
- ATP + deoxyribose → 2-deoxy-D-ribose-5-phosphate + ADP + H+ in the cytosol. ATP:2-deoxy-D-ribose 5-phosphotransferase (EC 2.7.1.15), encoded by RBKS. Rhea 30871; KEGG R02750.
- glucose-6-phosphate + NADP+ → glucono-1,5-lactone-6-phosphate + H+ + NADPH in the cytosol. Glucose 6-Phosphate Dehydrogenase (EC 1.1.1.49), encoded by G6PD. PMID 13575411, 15774558, 16756494, 2753047, 4169027, 4382012. Rhea 15841; KEGG R00835; MetaNetX MNXR192434. Harpers illustrated Biochemistry (2009) 28th edition pages 174-183, ISBN:9781282335806
- glucono-1,5-lactone-6-phosphate + H2O → 6-phospho-D-gluconate + H+ in the cytosol. 6-Phospho-D-glucono-1,5-lactone lactonohydrolase (EC 3.1.1.31), encoded by PGLS. PMID 3858849, 3932573, 6852020, 971315. Rhea 12556; KEGG R02035; MetaNetX MNXR188641.
- 6-phospho-D-gluconate + NADP+ → CO2 + NADPH + ribulose-5-phosphate in the cytosol. Phosphogluconate dehydrogenase (EC 1.1.1.44), encoded by PGD. PMID 12398160, 1504088, 15558954, 16756494, 2753047, 3943305, 6212636, 7194116, 7225115, 7623792, 4382012, 13575411. Rhea 10117, 10116; KEGG R01528; MetaNetX MNXR100389. Harpers illustrated Biochemistry (2009) 28th edition pages 174-183, ISBN:9781282335806
- 6-phospho-D-gluconate + ADP + H+ ⇌ ATP + D-gluconic acid in the cytosol. ATP:D-gluconate 6-phosphotransferase (EC 2.3.1.57), encoded by IDNK. PMID 10978316. Rhea 19433; KEGG R01737; MetaNetX MNXR100390.
- ATP + sedoheptulose ⇌ ADP + H+ + sedoheptulose-1-phosphate in the cytosol. ATP:sedoheptulose 1-phosphotransferase (EC 2.7.1.3), no gene assigned. KEGG R03819; MetaNetX MNXR148381.
- NAD+ + D-Arabitol ⇌ H+ + L-xylulose + NADH in the cytosol. L-Arabinitol 4-Dehydrogenase (EC 3.1.1.4), no gene assigned. PMID 16435225. MetaNetX MNXR154181.
- glucose-6-phosphate + NADP+ → glucono-1,5-lactone-6-phosphate + H+ + NADPH in the endoplasmic reticulum. D-glucose-6-phosphate:NADP+ 1-oxidoreductase (EC 1.1.1.49), encoded by G6PD. PMID 15774558, 16756494, 2753047, 4169027. Rhea 15841; KEGG R00835; MetaNetX MNXR192434.
- glucono-1,5-lactone-6-phosphate + H2O → 6-phospho-D-gluconate + H+ in the endoplasmic reticulum. 6-Phospho-D-glucono-1,5-lactone lactonohydrolase (EC 3.1.1.31), encoded by H6PD. PMID 3858849, 3932573, 6852020, 971315. Rhea 12556; KEGG R02035; MetaNetX MNXR188641.
- 6-phospho-D-gluconate + NADP+ → CO2 + NADPH + ribulose-5-phosphate in the endoplasmic reticulum. 6-phospho-D-gluconate:NADP+ 2-oxidoreductase (decarboxylating) (EC 1.1.1.44), no gene assigned. PMID 12398160, 1504088, 15558954, 16756494, 2753047, 3943305, 6212636, 7194116, 7225115, 7623792. Rhea 10117, 10116; KEGG R01528; MetaNetX MNXR100389.
- glucono-1,5-lactone-6-phosphate + H+ + NADH ⇌ glucose-6-phosphate + NAD+ in the endoplasmic reticulum. D-glucose-6-phosphate:NAD+ 1-oxidoreductase (EC 3.1.1.31), encoded by H6PD. Rhea 38215; KEGG R10520; MetaNetX MNXR153708.